De Novo Triacylglycerol Biosynthesis TG(10:0/15:0/8:0) (SMP0104797, PW105838)

Organism: Rattus norvegicus
Category: Metabolic

Description:
A triglyceride (TG, triacylglycerol, TAG, or triacylglyceride) is an ester derived from glycerol and three fatty acids. Triglycerides are the main constituents of body fat in humans and other animals, as well as vegetable fat. They are also present in the blood to enable the bidirectional transference of adipose fat and blood glucose from the liver, and are a major component of human skin oils (Wikipedia). De novo biosynthesis of triglycerides is also known as the phosphatidic acid pathway, and it is mainly associated with the liver and adipose tissue. All membrane-localized enzymes are coloured dark green in the image. First, dihydroxyacetone phosphate (or glycerone phosphate) from glycolysis is used by the cytosolic enzyme glycerol-3-phosphate dehydrogenase [NAD(+)] to synthesize sn-glycerol 3-phosphate. Second, the mitochondrial outer membrane enzyme glycerol-3-phosphate acyltransferase esterifies an acyl-group to the sn-1 position of sn-glycerol 3-phosphate to form 1-acyl-sn-glycerol 3-phosphate (lysophosphatidic acid or LPA). The next three steps are localized to the endoplasmic reticulum membrane. The enzyme 1-acyl-sn-glycerol-3-phosphate acyltransferase converts LPA into phosphatidic acid (1,2-diacyl-sn-glycerol 3-phosphate) by esterifying an acyl-group to the sn-2 position of the glycerol backbone. Next, magnesium-dependent phosphatidate phosphatase catalyzes the conversion of phosphatidic acid into diacylglycerol. Last, the enzyme diacylglycerol O-acyltransferase synthesizes triacylglycerol from diacylglycerol and a fatty acyl-CoA.

Steps:
1. NADH + Dihydroxyacetone phosphate + Hydrogen Ion => NAD + Glycerol 3-phosphate; catalysed by Glycerol-3-phosphate dehydrogenase [NAD(+)], cytoplasmic (Gpd1l)
2. Decanoyl-CoA + Glycerol 3-phosphate => Coenzyme A + LPA(10:0/0:0); catalysed by Glycerol-3-phosphate acyltransferase 2, mitochondrial (Gpat2)
3. Transport: LPA(10:0/0:0) [Mitochondrial Outer Membrane] => LPA(10:0/0:0) [Endoplasmic Reticulum Membrane]
4. LPA(10:0/0:0) + Pentadecanoyl-CoA => Coenzyme A + PA(10:0/15:0); catalysed by 1-acylglycerol-3-phosphate O-acyltransferase 1
5. PA(10:0/15:0) + Water => DG(10:0/15:0/0:0) + Phosphate; catalysed by Lipin 2
6. DG(10:0/15:0/0:0) + Octanoyl-CoA => Coenzyme A + TG(10:0/15:0/8:0); catalysed by Diacylglycerol O-acyltransferase (Dgat1)

Linked pathways:
Glycolysis via Dihydroxyacetone phosphate

Proteins:
Glycerol-3-phosphate dehydrogenase [NAD(+)] (Gpd1l, D3ZAP9); Glycerol-3-phosphate acyltransferase 2, mitochondrial (Gpat2, D3ZI76); 1-acylglycerol-3-phosphate O-acyltransferase 1; Lipin 2; Diacylglycerol O-acyltransferase 1 (Dgat1, Q9ERM3)

Metabolites:
Coenzyme A; DG(10:0/15:0/0:0); Decanoyl-CoA; Dihydroxyacetone phosphate; Glycerol 3-phosphate; Hydrogen Ion; LPA(10:0/0:0); NAD; NADH; Octanoyl-CoA; PA(10:0/15:0); Pentadecanoyl-CoA; Phosphate; TG(10:0/15:0/8:0); Water